Pentose phosphate pathway in Escherichia coli KTE173
Subsystem of AGORA2 Escherichia coli KTE173, a genome-scale metabolic model of Escherichia coli KTE173, version 2.01. It holds 30 reactions and 53 genes.

- 5-Dehydro-D-gluconate + H+ + NADPH ⇌ D-gluconate + NADP+ in the cytosol. 5-dehydro-D-gluconate reductase (EC 1.1.1.69), encoded by A133_RS22265 or WP_000998695.1.
- ATP + D-gluconate → 6-Phospho-D-gluconate + ADP + H+ in the cytosol. gluconokinase (EC 2.7.1.12), encoded by (A133_RS02975 or A133_RS22255 or WP_000108320.1) or (A133_RS02975 or A133_RS22255 or WP_000108320.1).
- 6-Phospho-D-gluconate → 2-Dehydro-3-deoxy-D-gluconate 6-phosphate + H2O in the cytosol. 6-phosphogluconate dehydratase (EC 4.2.1.12), encoded by 1181724.3.2400_2.peg.
- 2-Dehydro-3-deoxy-D-gluconate 6-phosphate → Glyceraldehyde 3-phosphate + Pyruvate in the cytosol. 2-dehydro-3-deoxy-phosphogluconate aldolase (EC 4.1.2.14), no gene assigned.
- 2-deoxy-D-ribose 5-phosphate(2-) ⇌ Acetaldehyde + Glyceraldehyde 3-phosphate in the cytosol. 2-Deoxy-D-ribose-5-phosphate acetaldehyde-lyase (EC 4.1.2.4), encoded by A133_RS21520.
- Glyceraldehyde 3-phosphate + Sedoheptulose 7-phosphate ⇌ D-Erythrose 4-phosphate + D-Fructose 6-phosphate in the cytosol. Transaldolase (EC 2.2.1.2), encoded by 1181724.3.3117_41.peg or 1181724.3.570_41.peg.
- Sedoheptulose 1,7-bisphosphate ⇌ Dihydroxyacetone phosphate + D-Erythrose 4-phosphate in the cytosol. Sedoheptulose 1,7-bisphosphate D-glyceraldehyde-3-phosphate-lyase (EC 4.1.2.13), encoded by A133_RS07290 or A133_RS11455 or WP_000440772.1.
- D-Erythrose 4-phosphate + D-xylulose 5-phosphate(2-) ⇌ D-Fructose 6-phosphate + Glyceraldehyde 3-phosphate in the cytosol. Transketolase (EC 2.2.1.1), encoded by 1181724.3.1160_44.peg or 1181724.3.1161_43.peg or 1181724.3.3118_42.peg or 1181724.3.3592_42.peg or 1181724.3.4930_42.peg.
- H+ + Thiamine diphosphate + D-xylulose 5-phosphate(2-) ⇌ alpha,beta-Dihydroxyethyl-ThDP + Glyceraldehyde 3-phosphate in the cytosol. D-xylulose-5-phosphate:thiamin diphosphate glycolaldehydetransferase, encoded by WP_000006816.1.
- alpha-D-Ribose 5-phosphate + D-xylulose 5-phosphate(2-) ⇌ Glyceraldehyde 3-phosphate + Sedoheptulose 7-phosphate in the cytosol. Transketolase (EC 2.2.1.1), encoded by 1181724.3.1160_44.peg or 1181724.3.1161_43.peg or 1181724.3.3118_42.peg or 1181724.3.3592_42.peg or 1181724.3.4930_42.peg.
- ATP + Sedoheptulose 7-phosphate → ADP + H+ + Sedoheptulose 1,7-bisphosphate in the cytosol. ATPSedoheptulose 7-phosphate 1-phosphotransferase (EC 2.7.1.11), encoded by A133_RS00460.
- 6-Phospho-D-gluconate + NADP+ → CO2 + NADPH + D-ribulose 5-phosphate(2-) in the cytosol. Phosphogluconate Dehydrogenase (EC 1.1.1.351, 1.1.1.44), encoded by 1181724.3.2627_18.peg.
- D-ribulose 5-phosphate(2-) ⇌ D-xylulose 5-phosphate(2-) in the cytosol. Ribulose 5-Phosphate 3-Epimerase (EC 5.1.3.1), encoded by (A133_RS03240 or WP_000816280.1) or (A133_RS11715 or WP_001100981.1).
- alpha-D-Ribose 5-phosphate ⇌ D-ribulose 5-phosphate(2-) in the cytosol. Ribose-5-Phosphate Isomerase (EC 5.3.1.6), encoded by 1181724.3.172_40.peg.
- ATP + 2-deoxy-D-ribose → 2-deoxy-D-ribose 5-phosphate(2-) + ADP + H+ in the cytosol. Deoxyribokinase (EC 2.7.1.15), encoded by WP_000285500.1 or A133_RS01335 or WP_000350265.1 or A133_RS22120 or WP_000621627.1 or A133_RS21085 or WP_001545694.1.
- 2-Deoxy-D-ribose 1-phosphate ⇌ 2-deoxy-D-ribose 5-phosphate(2-) in the cytosol. 2-Deoxy-D-Ribose 1-Phosphate 1, 5-Phosphomutase Ec:5.4.2.7, encoded by (WP_000816471.1 or WP_000090646.1 or A133_RS21510) or A133_RS22865.
- D-Glucose 6-phosphate + NADP+ → 6-phospho-D-glucono-1,5-lactone + H+ + NADPH in the cytosol. glucose 6-phosphate dehydrogenase, encoded by WP_000301727.1 or A133_RS12810.
- 6-phospho-D-glucono-1,5-lactone + H2O → 6-Phospho-D-gluconate + H+ in the cytosol. 6-Phosphogluconolactonase (EC 3.1.1.31), encoded by 1181724.3.1343_32.peg.
- D-glucose [periplasm] + H2O [periplasm] + Ubiquinone-8 [cytosol] → D-gluconate [periplasm] + H+ [periplasm] + Ubiquinol-8 [cytosol]. Glucose dehydrogenase (ubiquinone-8 as acceptor), periplasmatic, no gene assigned.
- beta D-glucose + Menaquinone 8 ⇌ Gluconolactone + Menaquinol 8 in the cytosol. beta-D-Glucose:quinone 1-oxoreductase (menaquinone), encoded by 1181724.3.698_17.peg.
- beta D-glucose + Ubiquinone-8 → Gluconolactone + Ubiquinol-8 in the cytosol. beta-D-Glucose:quinone 1-oxoreductase (ubiquinone), irreversible, encoded by 1181724.3.698_17.peg.
- Sedoheptulose + ATP ⇌ Sedoheptulose 1-phosphate + ADP + H+ in the cytosol. ATP:Sedoheptulose 1-Phosphotransferase (EC 2.7.1.3), encoded by A133_RS00160.
- 5-Dehydro-D-gluconate + H+ + NADH ⇌ L-Idonate + NAD+ in the cytosol. L-idonate 5-dehydrogenase (EC 1.1.1.264), encoded by (WP_001197414.1 or A133_RS22260) or (WP_001197414.1 or A133_RS22260).
- 5-Dehydro-D-gluconate + H+ + NADPH → L-Idonate + NADP+ in the cytosol. L-indonate 5-dehydrogenase (NADP) (EC 1.1.1.264), encoded by (A133_RS22260 or WP_001197414.1) or (WP_001197414.1 or A133_RS22260).
- alpha-D-Ribose 1-phosphate ⇌ alpha-D-Ribose 5-phosphate in the cytosol. Phosphopentomutase (EC 5.4.2.-, 5.4.2.2, 5.4.2.7), encoded by (A133_RS21510 or WP_000090646.1 or WP_000816471.1) or (WP_000775774.1 or A133_RS14775) or A133_RS22865.
- ATP + alpha-D-Ribose 5-phosphate ⇌ AMP + H+ + 5-Phospho-alpha-D-ribose 1-diphosphate in the cytosol. Phosphoribosylpyrophosphate Synthetase (EC 2.7.6.1), encoded by A133_RS15340 or WP_001298109.1.
- ATP + D-ribose → ADP + H+ + alpha-D-Ribose 5-phosphate in the cytosol. Ribokinase (EC 2.7.1.15), encoded by WP_000621627.1 or A133_RS21085 or WP_000350265.1 or A133_RS22120 or WP_001545694.1 or A133_RS01335 or WP_000285500.1.
- ATP + D-ribulose → ADP + H+ + D-ribulose 5-phosphate(2-) in the cytosol. D-Ribulokinase (EC 2.7.1.47), encoded by (A133_RS21095 or WP_000951882.1) or A133_RS10100 or (WP_001195621.1 or A133_RS11420).
- ATP + L-Ribulose → ADP + H+ + L-Ribulose 5-phosphate in the cytosol. L-ribulokinase (L-ribulose) (EC 2.7.1.16), encoded by WP_000951882.1 or A133_RS21095.
- ATP + D-xylulose → ADP + H+ + D-xylulose 5-phosphate(2-) in the cytosol. Xylulokinase (EC 2.7.1.17), encoded by A133_RS02300.